MegaModel for ASV00081 from 2 GCFs (ModelSEED/ProjectNotebooks): Methionine Metabolism
Organism: an organism or community that the file does not name
5 reactions and 6 genes.
The model file names no subsystems; reactions are grouped by the subsystem or pathway that their identifiers have in BiGG, VMH, KEGG or MetaCyc, so a group may be only a fragment of its pathway.

1. cystathionine b-lyase, EC 4.4.1.8
   L-cystathionine + H2O → L-homocysteine + Ammonium + Pyruvate  (cytosol)
   Genes: 1120974.3.2001_18.peg or 1120974.3.987_18.peg
   MetaNetX MNXR93712

2. homoserine O-trans-acetylase, EC 2.3.1.31
   Acetyl-CoA + L-homoserine ⇌ O-Acetyl-L-homoserine + CoA  (cytosol)
   Genes: 1120974.3.1797.peg
   MetaNetX MNXR3046

3. O-acetylhomoserine (thiol)-lyase, EC 2.5.1.49
   O-Acetyl-L-homoserine + Hydrogen sulfide → Acetate + H+ + L-homocysteine  (cytosol)
   Genes: 1120974.3.1798.peg
   MetaNetX MNXR30666

4. Methionine Adenosyltransferase, EC 2.5.1.6
   ATP + H2O + L-methionine → S-Adenosyl-L-methionine + phosphate + Diphosphate  (cytosol)
   Genes: g.29550.CDS.3114
   Rhea 21083; KEGG R00177; MetaNetX MNXR101407

5. O-succinylhomoserine lyase (H2S), irreversible, EC 4.2.99.9
   O-Succinyl-L-homoserine + Hydrogen sulfide → H+ + L-homocysteine + Succinate  (cytosol)
   Genes: g.29550.CDS.1182
   MetaNetX MNXR32404